Fatty acid oxidation in Homo sapiens (part 7 of 8)
Subsystem of ecModel_batch (SysBioChalmers/EnzymeConstrained_humanModels), a genome-scale metabolic model of Homo sapiens. It holds 1254 reactions and 59 genes.

969. Fatty Acid Beta Oxidation (C15->C13), Mitochondrial (No2)
   2.3837e-06 prot_P40939 [extracellular] + pmet_FAOXC15C13m [mitochondria] → acetyl-CoA [mitochondria] + FADH2 [mitochondria] + H+ [mitochondria] + NADH [mitochondria] + Tridecanoyl Coenzyme A [mitochondria]
   Genes: HADHA

970. Fatty Acid Beta Oxidation (C15->C13), Mitochondrial (No3)
   1.8769e-05 prot_P55084 [extracellular] + pmet_FAOXC15C13m [mitochondria] → acetyl-CoA [mitochondria] + FADH2 [mitochondria] + H+ [mitochondria] + NADH [mitochondria] + Tridecanoyl Coenzyme A [mitochondria]
   Genes: HADHB

971. Fatty Acid Beta Oxidation (C17->C15), Mitochondrial (No2)
   2.3837e-06 prot_P40939 [extracellular] + pmet_FAOXC17C15m [mitochondria] → acetyl-CoA [mitochondria] + FADH2 [mitochondria] + H+ [mitochondria] + NADH [mitochondria] + pentadecanoyl-CoA [mitochondria]
   Genes: HADHA

972. Fatty Acid Beta Oxidation (C17->C15), Mitochondrial (No3)
   1.8769e-05 prot_P55084 [extracellular] + pmet_FAOXC17C15m [mitochondria] → acetyl-CoA [mitochondria] + FADH2 [mitochondria] + H+ [mitochondria] + NADH [mitochondria] + pentadecanoyl-CoA [mitochondria]
   Genes: HADHB

973. Fatty Acid Beta Oxidation (C18:2->C16:2), Mitochondrial (arm)
   CoA + FAD + H2O + linoleoyl-CoA + NAD+ → pmet_FAOXC182C162m  (mitochondria)
   Genes: ACADVL or HADHA or HADHB

974. Fatty Acid Beta Oxidation (C18:2->C16:2), Mitochondrial (No1)
   6.825e-06 prot_P49748 [extracellular] + pmet_FAOXC182C162m [mitochondria] → acetyl-CoA [mitochondria] + FADH2 [mitochondria] + H+ [mitochondria] + NADH [mitochondria] + 7,10-Hexadecadienoyl Coenzyme A [mitochondria]
   Genes: ACADVL

975. Fatty Acid Beta Oxidation (C16:2->C14:2), Mitochondrial (arm)
   CoA + FAD + H2O + NAD+ + 7,10-Hexadecadienoyl Coenzyme A → pmet_FAOXC162C142m  (mitochondria)
   Genes: ACADVL or HADHA or HADHB

976. Fatty Acid Beta Oxidation (C16:2->C14:2), Mitochondrial (No1)
   6.825e-06 prot_P49748 [extracellular] + pmet_FAOXC162C142m [mitochondria] → acetyl-CoA [mitochondria] + FADH2 [mitochondria] + H+ [mitochondria] + NADH [mitochondria] + 5,8-Tetradecadienoyl Coenzyme A [mitochondria]
   Genes: ACADVL

977. Fatty Acid Beta Oxidation (C16:2->C14:2), Mitochondrial (No2)
   2.3837e-06 prot_P40939 [extracellular] + pmet_FAOXC162C142m [mitochondria] → acetyl-CoA [mitochondria] + FADH2 [mitochondria] + H+ [mitochondria] + NADH [mitochondria] + 5,8-Tetradecadienoyl Coenzyme A [mitochondria]
   Genes: HADHA

978. Fatty Acid Beta Oxidation (C16:2->C14:2), Mitochondrial (No3)
   1.8769e-05 prot_P55084 [extracellular] + pmet_FAOXC162C142m [mitochondria] → acetyl-CoA [mitochondria] + FADH2 [mitochondria] + H+ [mitochondria] + NADH [mitochondria] + 5,8-Tetradecadienoyl Coenzyme A [mitochondria]
   Genes: HADHB

979. Fatty Acid Beta Oxidation (C18:2->C16:2), Mitochondrial (No2)
   2.3837e-06 prot_P40939 [extracellular] + pmet_FAOXC182C162m [mitochondria] → acetyl-CoA [mitochondria] + FADH2 [mitochondria] + H+ [mitochondria] + NADH [mitochondria] + 7,10-Hexadecadienoyl Coenzyme A [mitochondria]
   Genes: HADHA

980. Fatty Acid Beta Oxidation (C18:2->C16:2), Mitochondrial (No3)
   1.8769e-05 prot_P55084 [extracellular] + pmet_FAOXC182C162m [mitochondria] → acetyl-CoA [mitochondria] + FADH2 [mitochondria] + H+ [mitochondria] + NADH [mitochondria] + 7,10-Hexadecadienoyl Coenzyme A [mitochondria]
   Genes: HADHB

981. Fatty Acid Beta Oxidation (C22:5->C22:6), Mitochondrial (No1)
   (4Z,7Z,10Z,13Z,16Z)-docosapentaenoyl-CoA [mitochondria] + FAD [mitochondria] + 6.825e-06 prot_P49748 [extracellular] → FADH2 [mitochondria] + 2,4,7,10,13,16-Docosahexenoyl Coenzyme A [mitochondria]
   Genes: ACADVL

982. Fatty Acid Beta Oxidation (C22:6->C22:5), Mitochondrial (No1)
   H+ [mitochondria] + NADPH [mitochondria] + 2,4,7,10,13,16-Docosahexenoyl Coenzyme A [mitochondria] + 2.924e-05 prot_Q16698 [extracellular] → NADP+ [mitochondria] + 3,7,10,13,16-Docosapentenoyl Coenzyme A [mitochondria]
   Genes: DECR1

983. Isomerization (C22:5), Mitochondrial (No1)
   3,7,10,13,16-Docosapentenoyl Coenzyme A [mitochondria] + 1.0175e-05 prot_P42126 [extracellular] → 2,7,10,13,16-Docosapentenoyl Coenzyme A [mitochondria]
   Genes: ECI1

984. Fatty Acid Beta Oxidation (C22:5->C20:4), Mitochondrial (arm)
   CoA + H2O + NAD+ + 2,7,10,13,16-Docosapentenoyl Coenzyme A → pmet_FAOXC225C204m  (mitochondria)
   Genes: HADHA or HADHB

985. Fatty Acid Beta Oxidation (C22:5->C20:4), Mitochondrial (No1)
   2.3837e-06 prot_P40939 [extracellular] + pmet_FAOXC225C204m [mitochondria] → acetyl-CoA [mitochondria] + H+ [mitochondria] + NADH [mitochondria] + 5,8,11,14-Eicosatetraenoyl Coenzyme A [mitochondria]
   Genes: HADHA

986. Fatty Acid Beta Oxidation (C20:4->C18:4), Mitochondrial (arm)
   CoA + FAD + H2O + NAD+ + 5,8,11,14-Eicosatetraenoyl Coenzyme A → pmet_FAOXC204C184m  (mitochondria)
   Genes: ACADVL or HADHA or HADHB

987. Fatty Acid Beta Oxidation (C20:4->C18:4), Mitochondrial (No1)
   6.825e-06 prot_P49748 [extracellular] + pmet_FAOXC204C184m [mitochondria] → acetyl-CoA [mitochondria] + FADH2 [mitochondria] + H+ [mitochondria] + NADH [mitochondria] + 3,6,9,12-Octadecatetraenoyl Coenzyme A [mitochondria]
   Genes: ACADVL

988. Isomerization of (C18:4), Mitochondrial (No1)
   3,6,9,12-Octadecatetraenoyl Coenzyme A [mitochondria] + 1.0175e-05 prot_P42126 [extracellular] → 2,6,9,12-Octadecatetraenoyl Coenzyme A [mitochondria]
   Genes: ECI1

989. Fatty Acid Beta Oxidation (C18:4->C16:3), Mitochondrial (arm)
   CoA + H2O + NAD+ + 2,6,9,12-Octadecatetraenoyl Coenzyme A → pmet_FAOXC184C163m  (mitochondria)
   Genes: HADHA or HADHB

990. Fatty Acid Beta Oxidation (C18:4->C16:3), Mitochondrial (No1)
   2.3837e-06 prot_P40939 [extracellular] + pmet_FAOXC184C163m [mitochondria] → acetyl-CoA [mitochondria] + H+ [mitochondria] + NADH [mitochondria] + 4,7,10-Hexadecatrienoyl Coenzyme A [mitochondria]
   Genes: HADHA

991. Fatty Acid Beta Oxidation (C18:4->C16:3), Mitochondrial (No2)
   1.8769e-05 prot_P55084 [extracellular] + pmet_FAOXC184C163m [mitochondria] → acetyl-CoA [mitochondria] + H+ [mitochondria] + NADH [mitochondria] + 4,7,10-Hexadecatrienoyl Coenzyme A [mitochondria]
   Genes: HADHB

992. Fatty Acid Beta Oxidation (C20:4->C18:4), Mitochondrial (No2)
   2.3837e-06 prot_P40939 [extracellular] + pmet_FAOXC204C184m [mitochondria] → acetyl-CoA [mitochondria] + FADH2 [mitochondria] + H+ [mitochondria] + NADH [mitochondria] + 3,6,9,12-Octadecatetraenoyl Coenzyme A [mitochondria]
   Genes: HADHA

993. Fatty Acid Beta Oxidation (C20:4->C18:4), Mitochondrial (No3)
   1.8769e-05 prot_P55084 [extracellular] + pmet_FAOXC204C184m [mitochondria] → acetyl-CoA [mitochondria] + FADH2 [mitochondria] + H+ [mitochondria] + NADH [mitochondria] + 3,6,9,12-Octadecatetraenoyl Coenzyme A [mitochondria]
   Genes: HADHB

994. Fatty Acid Beta Oxidation (C22:5->C20:4), Mitochondrial (No2)
   1.8769e-05 prot_P55084 [extracellular] + pmet_FAOXC225C204m [mitochondria] → acetyl-CoA [mitochondria] + H+ [mitochondria] + NADH [mitochondria] + 5,8,11,14-Eicosatetraenoyl Coenzyme A [mitochondria]
   Genes: HADHB

995. Fatty Acid Beta Oxidation (C22:6->C22:7), Mitochondrial (No1)
   (4Z,7Z,10Z,13Z,16Z,19Z)-docosahexaenoyl-CoA [mitochondria] + FAD [mitochondria] + 6.825e-06 prot_P49748 [extracellular] → FADH2 [mitochondria] + 2,4,7,10,13,16,19-Docosaheptenoyl Coenzyme A [mitochondria]
   Genes: ACADVL

996. Fatty Acid Beta Oxidation (C22:7->C22:6), Mitochondrial (No1)
   H+ [mitochondria] + NADPH [mitochondria] + 2,4,7,10,13,16,19-Docosaheptenoyl Coenzyme A [mitochondria] + 2.924e-05 prot_Q16698 [extracellular] → NADP+ [mitochondria] + 3,7,10,13,16,19-Docosahexenoyl Coenzyme A [mitochondria]
   Genes: DECR1

997. Isomerization (C22:6), Mitochondrial (No1)
   3,7,10,13,16,19-Docosahexenoyl Coenzyme A [mitochondria] + 1.0175e-05 prot_P42126 [extracellular] → 2,7,10,13,16,19-Docosahexenoyl Coenzyme A [mitochondria]
   Genes: ECI1

998. Fatty Acid Beta Oxidation (C22:6->C20:5), Mitochondrial (arm)
   CoA + H2O + NAD+ + 2,7,10,13,16,19-Docosahexenoyl Coenzyme A → pmet_FAOXC226C205m  (mitochondria)
   Genes: ACADVL or HADHA or HADHB

999. Fatty Acid Beta Oxidation (C22:6->C20:5), Mitochondrial (No1)
   6.825e-06 prot_P49748 [extracellular] + pmet_FAOXC226C205m [mitochondria] → acetyl-CoA [mitochondria] + H+ [mitochondria] + NADH [mitochondria] + 5,8,11,14,17-Eicosapentenoyl Coenzyme A [mitochondria]
   Genes: ACADVL

1000. Fatty Acid Beta Oxidation (C20:5->C18:5), Mitochondrial (arm)
   CoA + FAD + H2O + NAD+ + 5,8,11,14,17-Eicosapentenoyl Coenzyme A → pmet_FAOXC205C185m  (mitochondria)
   Genes: ACADVL or HADHA or HADHB

1001. Fatty Acid Beta Oxidation (C20:5->C18:5), Mitochondrial (No1)
   6.825e-06 prot_P49748 [extracellular] + pmet_FAOXC205C185m [mitochondria] → acetyl-CoA [mitochondria] + FADH2 [mitochondria] + H+ [mitochondria] + NADH [mitochondria] + 3,6,9,12,15-Octadecapentenoyl Coenzyme A [mitochondria]
   Genes: ACADVL

1002. Isomerization (C18:5), Mitochondrial (No1)
   3,6,9,12,15-Octadecapentenoyl Coenzyme A [mitochondria] + 1.0175e-05 prot_P42126 [extracellular] → 2,6,9,12,15-Octadecapentenoyl Coenzyme A [mitochondria]
   Genes: ECI1

1003. Fatty Acid Beta Oxidation (C18:5->C16:4), Mitochondrial (arm)
   CoA + H2O + NAD+ + 2,6,9,12,15-Octadecapentenoyl Coenzyme A → pmet_FAOXC185C164m  (mitochondria)
   Genes: ACADVL or HADHA or HADHB

1004. Fatty Acid Beta Oxidation (C18:5->C16:4), Mitochondrial (No1)
   6.825e-06 prot_P49748 [extracellular] + pmet_FAOXC185C164m [mitochondria] → acetyl-CoA [mitochondria] + H+ [mitochondria] + NADH [mitochondria] + 4,7,10,13-Hexadecatetraenoyl Coenzyme A [mitochondria]
   Genes: ACADVL

1005. Fatty Acid Beta Oxidation (C16:4->C16:5), Mitochondrial (No1)
   FAD [mitochondria] + 4,7,10,13-Hexadecatetraenoyl Coenzyme A [mitochondria] + 6.825e-06 prot_P49748 [extracellular] → FADH2 [mitochondria] + 2,4,7,10,13-Hexadecapentaenoyl Coenzyme A [mitochondria]
   Genes: ACADVL

1006. Fatty Acid Beta Oxidation (C16:5->C16:4), Mitochondrial (No1)
   H+ [mitochondria] + NADPH [mitochondria] + 2,4,7,10,13-Hexadecapentaenoyl Coenzyme A [mitochondria] + 2.924e-05 prot_Q16698 [extracellular] → NADP+ [mitochondria] + 3,7,10,13-Hexadecatetraenoyl Coenzyme A [mitochondria]
   Genes: DECR1

1007. Isomerization (C16:4), Mitochondrial (No1)
   3,7,10,13-Hexadecatetraenoyl Coenzyme A [mitochondria] + 1.0175e-05 prot_P42126 [extracellular] → 2,7,10,13-Hexadecatetraenoyl Coenzyme A [mitochondria]
   Genes: ECI1

1008. Fatty Acid Beta Oxidation (C16:4->C14:3), Mitochondrial (arm)
   CoA + H2O + NAD+ + 2,7,10,13-Hexadecatetraenoyl Coenzyme A → pmet_FAOXC164C143m  (mitochondria)
   Genes: HADHA or HADHB

1009. Fatty Acid Beta Oxidation (C16:4->C14:3), Mitochondrial (No1)
   2.3837e-06 prot_P40939 [extracellular] + pmet_FAOXC164C143m [mitochondria] → acetyl-CoA [mitochondria] + H+ [mitochondria] + NADH [mitochondria] + 5,8,11-Tetradecatrienoyl Coenzyme A [mitochondria]
   Genes: HADHA

1010. Fatty Acid Beta Oxidation (C14:3->C12:3), Mitochondrial (arm)
   CoA + FAD + H2O + NAD+ + 5,8,11-Tetradecatrienoyl Coenzyme A → pmet_FAOXC143C123m  (mitochondria)
   Genes: ACADVL or HADHA or HADHB

1011. Fatty Acid Beta Oxidation (C14:3->C12:3), Mitochondrial (No1)
   6.825e-06 prot_P49748 [extracellular] + pmet_FAOXC143C123m [mitochondria] → acetyl-CoA [mitochondria] + FADH2 [mitochondria] + H+ [mitochondria] + NADH [mitochondria] + 3,6,9-Dodecatrienoyl Coenzyme A [mitochondria]
   Genes: ACADVL

1012. Isomerization (C12:3), Mitochondrial (No1)
   3,6,9-Dodecatrienoyl Coenzyme A [mitochondria] + 1.0175e-05 prot_P42126 [extracellular] → 2,6,9-Dodecatrienoyl Coenzyme A [mitochondria]
   Genes: ECI1

1013. Fatty Acid Beta Oxidation (C12:3->C10:2), Mitochondrial (arm)
   CoA + H2O + NAD+ + 2,6,9-Dodecatrienoyl Coenzyme A → pmet_FAOXC123C102m  (mitochondria)
   Genes: ECHS1 or HADH or ACAA2

1014. Fatty Acid Beta Oxidation (C12:3->C10:2), Mitochondrial (No1)
   4.9017e-08 prot_P30084 [extracellular] + pmet_FAOXC123C102m [mitochondria] → acetyl-CoA [mitochondria] + H+ [mitochondria] + NADH [mitochondria] + 4,7-Decadienoyl Coenzyme A [mitochondria]
   Genes: ECHS1

1015. Fatty Acid Beta Oxidation (C10:2->C10:3), Mitochondrial (No1)
   FAD [mitochondria] + 4,7-Decadienoyl Coenzyme A [mitochondria] + 1.4468e-05 prot_P11310 [extracellular] → FADH2 [mitochondria] + 2,4,7-Decatrienoyl Coenzyme A [mitochondria]
   Genes: ACADM

1016. Fatty Acid Beta Oxidation (C10:3->C10:2), Mitochondrial (No1)
   H+ [mitochondria] + NADPH [mitochondria] + 2,4,7-Decatrienoyl Coenzyme A [mitochondria] + 2.924e-05 prot_Q16698 [extracellular] → NADP+ [mitochondria] + 3,7-Decadienoyl Coenzyme A [mitochondria]
   Genes: DECR1

1017. Isomerization (C10:2), Mitochondrial (No1)
   3,7-Decadienoyl Coenzyme A [mitochondria] + 1.0175e-05 prot_P42126 [extracellular] → 2,7-Decadienoyl Coenzyme A [mitochondria]
   Genes: ECI1

1018. Fatty Acid Beta Oxidation (C10:2->C8:1), Mitochondrial (arm)
   CoA + H2O + NAD+ + 2,7-Decadienoyl Coenzyme A → pmet_FAOXC102C81m  (mitochondria)
   Genes: ECHS1 or HADH or ACAA2

1019. Fatty Acid Beta Oxidation (C10:2->C8:1), Mitochondrial (No1)
   4.9017e-08 prot_P30084 [extracellular] + pmet_FAOXC102C81m [mitochondria] → acetyl-CoA [mitochondria] + H+ [mitochondria] + NADH [mitochondria] + 5-Octenoyl Coenzyme A [mitochondria]
   Genes: ECHS1

1020. Fatty Acid Beta Oxidation (C8:1->C6:1), Mitochondrial (arm)
   CoA + FAD + H2O + NAD+ + 5-Octenoyl Coenzyme A → pmet_FAOXC81C61m  (mitochondria)
   Genes: ACADM or ECHS1 or HADH or ACAA2

1021. Fatty Acid Beta Oxidation (C8:1->C6:1), Mitochondrial (No1)
   1.4468e-05 prot_P11310 [extracellular] + pmet_FAOXC81C61m [mitochondria] → acetyl-CoA [mitochondria] + FADH2 [mitochondria] + H+ [mitochondria] + NADH [mitochondria] + 3-Hexenoyl Coenzyme A [mitochondria]
   Genes: ACADM

1022. Isomerization (C6:1), Mitochondrial (No1)
   3-Hexenoyl Coenzyme A [mitochondria] + 1.0175e-05 prot_P42126 [extracellular] → (2E)-hexenoyl-CoA [mitochondria]
   Genes: ECI1

1023. Trans-Hex-2-Enoyl Coenzyme A Reductase (arm)
   (2E)-hexenoyl-CoA + H+ + NADPH → pmet_r0791  (mitochondria)
   Genes: PECR or MECR

1024. Trans-Hex-2-Enoyl Coenzyme A Reductase (No1)
   8.7627e-05 prot_Q9BY49 [extracellular] + pmet_r0791 [mitochondria] → hexanoyl-CoA [mitochondria] + NADP+ [mitochondria]
   Genes: PECR

1025. Acyl-CoA Oxidase (arm)
   hexanoyl-CoA + ubiquinone → pmet_r1450  (mitochondria)
   Genes: ACOX3 or ACOX1

1026. Acyl-CoA Oxidase (No1)
   0.0031211 prot_O15254 [extracellular] + pmet_r1450 [mitochondria] → (2E)-hexenoyl-CoA [mitochondria] + ubiquinol [mitochondria]
   Genes: ACOX3

1027. Acyl-CoA Oxidase (No2)
   0.0031211 prot_Q15067 [extracellular] + pmet_r1450 [mitochondria] → (2E)-hexenoyl-CoA [mitochondria] + ubiquinol [mitochondria]
   Genes: ACOX1

1028. Trans-Hex-2-Enoyl Coenzyme A Reductase (reversible) (arm)
   hexanoyl-CoA + NADP+ → pmet_r0791_REV  (mitochondria)
   Genes: PECR or MECR

1029. Trans-Hex-2-Enoyl Coenzyme A Reductase (reversible) (No1)
   8.7627e-05 prot_Q9BY49 [extracellular] + pmet_r0791_REV [mitochondria] → (2E)-hexenoyl-CoA [mitochondria] + H+ [mitochondria] + NADPH [mitochondria]
   Genes: PECR

1030. Trans-Hex-2-Enoyl Coenzyme A Reductase (reversible) (No2)
   2.4802e-06 prot_Q9BV79 [extracellular] + pmet_r0791_REV [mitochondria] → (2E)-hexenoyl-CoA [mitochondria] + H+ [mitochondria] + NADPH [mitochondria]
   Genes: MECR

1031. Trans-Hex-2-Enoyl Coenzyme A Reductase (No2)
   0.0016244 prot_Q9BV79 [extracellular] + pmet_r0791 [mitochondria] → hexanoyl-CoA [mitochondria] + NADP+ [mitochondria]
   Genes: MECR

1032. Fatty Acid Beta Oxidation (C8:1->C6:1), Mitochondrial (No2)
   4.9017e-08 prot_P30084 [extracellular] + pmet_FAOXC81C61m [mitochondria] → acetyl-CoA [mitochondria] + FADH2 [mitochondria] + H+ [mitochondria] + NADH [mitochondria] + 3-Hexenoyl Coenzyme A [mitochondria]
   Genes: ECHS1

1033. Fatty Acid Beta Oxidation (C8:1->C6:1), Mitochondrial (No3)
   1.5288e-07 prot_Q16836 [extracellular] + pmet_FAOXC81C61m [mitochondria] → acetyl-CoA [mitochondria] + FADH2 [mitochondria] + H+ [mitochondria] + NADH [mitochondria] + 3-Hexenoyl Coenzyme A [mitochondria]
   Genes: HADH

1034. Fatty Acid Beta Oxidation (C8:1->C6:1), Mitochondrial (No4)
   1.8769e-05 prot_P42765 [extracellular] + pmet_FAOXC81C61m [mitochondria] → acetyl-CoA [mitochondria] + FADH2 [mitochondria] + H+ [mitochondria] + NADH [mitochondria] + 3-Hexenoyl Coenzyme A [mitochondria]
   Genes: ACAA2

1035. Fatty Acid Beta Oxidation (C10:2->C8:1), Mitochondrial (No2)
   1.5288e-07 prot_Q16836 [extracellular] + pmet_FAOXC102C81m [mitochondria] → acetyl-CoA [mitochondria] + H+ [mitochondria] + NADH [mitochondria] + 5-Octenoyl Coenzyme A [mitochondria]
   Genes: HADH

1036. Fatty Acid Beta Oxidation (C10:2->C8:1), Mitochondrial (No3)
   1.8769e-05 prot_P42765 [extracellular] + pmet_FAOXC102C81m [mitochondria] → acetyl-CoA [mitochondria] + H+ [mitochondria] + NADH [mitochondria] + 5-Octenoyl Coenzyme A [mitochondria]
   Genes: ACAA2

1037. Fatty Acid Beta Oxidation (C12:3->C10:2), Mitochondrial (No2)
   1.5288e-07 prot_Q16836 [extracellular] + pmet_FAOXC123C102m [mitochondria] → acetyl-CoA [mitochondria] + H+ [mitochondria] + NADH [mitochondria] + 4,7-Decadienoyl Coenzyme A [mitochondria]
   Genes: HADH

1038. Fatty Acid Beta Oxidation (C12:3->C10:2), Mitochondrial (No3)
   1.8769e-05 prot_P42765 [extracellular] + pmet_FAOXC123C102m [mitochondria] → acetyl-CoA [mitochondria] + H+ [mitochondria] + NADH [mitochondria] + 4,7-Decadienoyl Coenzyme A [mitochondria]
   Genes: ACAA2

1039. Fatty Acid Beta Oxidation (C14:3->C12:3), Mitochondrial (No2)
   2.3837e-06 prot_P40939 [extracellular] + pmet_FAOXC143C123m [mitochondria] → acetyl-CoA [mitochondria] + FADH2 [mitochondria] + H+ [mitochondria] + NADH [mitochondria] + 3,6,9-Dodecatrienoyl Coenzyme A [mitochondria]
   Genes: HADHA

1040. Fatty Acid Beta Oxidation (C14:3->C12:3), Mitochondrial (No3)
   1.8769e-05 prot_P55084 [extracellular] + pmet_FAOXC143C123m [mitochondria] → acetyl-CoA [mitochondria] + FADH2 [mitochondria] + H+ [mitochondria] + NADH [mitochondria] + 3,6,9-Dodecatrienoyl Coenzyme A [mitochondria]
   Genes: HADHB

1041. Fatty Acid Beta Oxidation (C16:4->C14:3), Mitochondrial (No2)
   1.8769e-05 prot_P55084 [extracellular] + pmet_FAOXC164C143m [mitochondria] → acetyl-CoA [mitochondria] + H+ [mitochondria] + NADH [mitochondria] + 5,8,11-Tetradecatrienoyl Coenzyme A [mitochondria]
   Genes: HADHB

1042. Fatty Acid Beta Oxidation (C18:5->C16:4), Mitochondrial (No2)
   2.3837e-06 prot_P40939 [extracellular] + pmet_FAOXC185C164m [mitochondria] → acetyl-CoA [mitochondria] + H+ [mitochondria] + NADH [mitochondria] + 4,7,10,13-Hexadecatetraenoyl Coenzyme A [mitochondria]
   Genes: HADHA

1043. Fatty Acid Beta Oxidation (C18:5->C16:4), Mitochondrial (No3)
   1.8769e-05 prot_P55084 [extracellular] + pmet_FAOXC185C164m [mitochondria] → acetyl-CoA [mitochondria] + H+ [mitochondria] + NADH [mitochondria] + 4,7,10,13-Hexadecatetraenoyl Coenzyme A [mitochondria]
   Genes: HADHB

1044. Fatty Acid Beta Oxidation (C20:5->C18:5), Mitochondrial (No2)
   2.3837e-06 prot_P40939 [extracellular] + pmet_FAOXC205C185m [mitochondria] → acetyl-CoA [mitochondria] + FADH2 [mitochondria] + H+ [mitochondria] + NADH [mitochondria] + 3,6,9,12,15-Octadecapentenoyl Coenzyme A [mitochondria]
   Genes: HADHA

1045. Fatty Acid Beta Oxidation (C20:5->C18:5), Mitochondrial (No3)
   1.8769e-05 prot_P55084 [extracellular] + pmet_FAOXC205C185m [mitochondria] → acetyl-CoA [mitochondria] + FADH2 [mitochondria] + H+ [mitochondria] + NADH [mitochondria] + 3,6,9,12,15-Octadecapentenoyl Coenzyme A [mitochondria]
   Genes: HADHB

1046. Hydrolysis of 5, 8, 11, 14, 17-Eicosapentenoylcoa to 5, 8, 11, 14, 17-Eicosapentenoic Acid (arm)
   H2O + 5,8,11,14,17-Eicosapentenoyl Coenzyme A → pmet_5EIPENCm  (mitochondria)
   Genes: ACOT7 or ACOT8 or ACOT13 or ACOT2

1047. Hydrolysis of 5, 8, 11, 14, 17-Eicosapentenoylcoa to 5, 8, 11, 14, 17-Eicosapentenoic Acid (No1)
   8.4175e-07 prot_O00154 [extracellular] + pmet_5EIPENCm [mitochondria] → CoA [mitochondria] + H+ [mitochondria] + 5,8,11,14,17-Eicosapentenoic Acid [mitochondria]
   Genes: ACOT7

1048. Hydrolysis of 5, 8, 11, 14, 17-Eicosapentenoylcoa to 5, 8, 11, 14, 17-Eicosapentenoic Acid (No2)
   1.5964e-07 prot_O14734 [extracellular] + pmet_5EIPENCm [mitochondria] → CoA [mitochondria] + H+ [mitochondria] + 5,8,11,14,17-Eicosapentenoic Acid [mitochondria]
   Genes: ACOT8

1049. Hydrolysis of 5, 8, 11, 14, 17-Eicosapentenoylcoa to 5, 8, 11, 14, 17-Eicosapentenoic Acid (No3)
   1.5964e-07 prot_Q9NPJ3 [extracellular] + pmet_5EIPENCm [mitochondria] → CoA [mitochondria] + H+ [mitochondria] + 5,8,11,14,17-Eicosapentenoic Acid [mitochondria]
   Genes: ACOT13

1050. Hydrolysis of 5, 8, 11, 14, 17-Eicosapentenoylcoa to 5, 8, 11, 14, 17-Eicosapentenoic Acid (No4)
   8.4175e-07 prot_P49753 [extracellular] + pmet_5EIPENCm [mitochondria] → CoA [mitochondria] + H+ [mitochondria] + 5,8,11,14,17-Eicosapentenoic Acid [mitochondria]
   Genes: ACOT2

1051. Fatty Acid Beta Oxidation (C22:6->C20:5), Mitochondrial (No2)
   2.3837e-06 prot_P40939 [extracellular] + pmet_FAOXC226C205m [mitochondria] → acetyl-CoA [mitochondria] + H+ [mitochondria] + NADH [mitochondria] + 5,8,11,14,17-Eicosapentenoyl Coenzyme A [mitochondria]
   Genes: HADHA

1052. Fatty Acid Beta Oxidation (C22:6->C20:5), Mitochondrial (No3)
   1.8769e-05 prot_P55084 [extracellular] + pmet_FAOXC226C205m [mitochondria] → acetyl-CoA [mitochondria] + H+ [mitochondria] + NADH [mitochondria] + 5,8,11,14,17-Eicosapentenoyl Coenzyme A [mitochondria]
   Genes: HADHB

1053. Fatty Acid Omega Oxidation by Hydroxylases (C22->C22Dc), Endoplasmatic Reticulum (arm)
   behenic acid + 2 H+ + 3 NADPH + 3 O2 → pmet_FAOXC22C22DCHYr  (endoplasmic reticulum)
   Genes: CYP4F2 or CYP4F3

1054. Fatty Acid Omega Oxidation by Hydroxylases (C22->C22Dc), Endoplasmatic Reticulum (No1)
   0.0006065 prot_P78329 [extracellular] + pmet_FAOXC22C22DCHYr [endoplasmic reticulum] → 4 H2O [endoplasmic reticulum] + 3 NADP+ [endoplasmic reticulum] + Docosanedioicacid [endoplasmic reticulum]
   Genes: CYP4F2

1055. Fatty Acid Omega Oxidation by Hydroxylases (C22->C22Dc), Endoplasmatic Reticulum (No2)
   9.1075e-06 prot_Q08477 [extracellular] + pmet_FAOXC22C22DCHYr [endoplasmic reticulum] → 4 H2O [endoplasmic reticulum] + 3 NADP+ [endoplasmic reticulum] + Docosanedioicacid [endoplasmic reticulum]
   Genes: CYP4F3

1056. Fatty Acid Omega Oxidation (C22->W-Ohc22), Endoplasmatic Reticulum (arm)
   behenic acid + NADPH + O2 → pmet_FAOXC22OHC22r  (endoplasmic reticulum)
   Genes: CYP4F2 or CYP4F3

1057. Fatty Acid Omega Oxidation (C22->W-Ohc22), Endoplasmatic Reticulum (No1)
   0.0006065 prot_P78329 [extracellular] + pmet_FAOXC22OHC22r [endoplasmic reticulum] → H2O [endoplasmic reticulum] + NADP+ [endoplasmic reticulum] + W-Hydroxydocosanoicacid [endoplasmic reticulum]
   Genes: CYP4F2

1058. Fatty Acid Omega Oxidation (C22->W-Ohc22), Endoplasmatic Reticulum (No2)
   9.1075e-06 prot_Q08477 [extracellular] + pmet_FAOXC22OHC22r [endoplasmic reticulum] → H2O [endoplasmic reticulum] + NADP+ [endoplasmic reticulum] + W-Hydroxydocosanoicacid [endoplasmic reticulum]
   Genes: CYP4F3

1059. Fatty Acid Beta Oxidation (C24:1->C22:1), Peroxisomal (arm)
   (15Z)-tetracosenoyl-CoA + CoA + H2O + NAD+ + O2 → pmet_FAOXC241C221x  (peroxisome)
   Genes: ACAA1 or EHHADH or HSD17B4 or ACOX1

1060. Fatty Acid Beta Oxidation (C24:1->C22:1), Peroxisomal (No1)
   1.8769e-05 prot_P09110 [extracellular] + pmet_FAOXC241C221x [peroxisome] → acetyl-CoA [peroxisome] + H+ [peroxisome] + H2O2 [peroxisome] + NADH [peroxisome] + 13-Docosenoyl Coenzyme A [peroxisome]
   Genes: ACAA1

1061. Fatty Acid Beta Oxidation (C22:1->C20:1), Peroxisomal (arm)
   CoA + H2O + NAD+ + O2 + 13-Docosenoyl Coenzyme A → pmet_FAOXC221C201x  (peroxisome)
   Genes: ACAA1 or EHHADH or HSD17B4 or ACOX1

1062. Fatty Acid Beta Oxidation (C22:1->C20:1), Peroxisomal (No1)
   1.8769e-05 prot_P09110 [extracellular] + pmet_FAOXC221C201x [peroxisome] → acetyl-CoA [peroxisome] + H+ [peroxisome] + H2O2 [peroxisome] + NADH [peroxisome] + 11-Eicosenoyl Coenzyme A [peroxisome]
   Genes: ACAA1

1063. Fatty Acid Beta Xoidation (C20:1->C18:1), Peroxisomal (arm)
   CoA + H2O + NAD+ + O2 + 11-Eicosenoyl Coenzyme A → pmet_FAOXC201C181x  (peroxisome)
   Genes: ACAA1 or EHHADH or HSD17B4 or ACOX1

1064. Fatty Acid Beta Xoidation (C20:1->C18:1), Peroxisomal (No1)
   1.8769e-05 prot_P09110 [extracellular] + pmet_FAOXC201C181x [peroxisome] → acetyl-CoA [peroxisome] + H+ [peroxisome] + H2O2 [peroxisome] + NADH [peroxisome] + 9-Octadecenoyl Coenzyme A [peroxisome]
   Genes: ACAA1

1065. Fatty Acid Beta Xoidation (C18:1->C16:1), Peroxisomal (arm)
   CoA + H2O + NAD+ + O2 + 9-Octadecenoyl Coenzyme A → pmet_FAOXC181C161x  (peroxisome)
   Genes: ACAA1 or EHHADH or HSD17B4 or ACOX1

1066. Fatty Acid Beta Xoidation (C18:1->C16:1), Peroxisomal (No1)
   1.8769e-05 prot_P09110 [extracellular] + pmet_FAOXC181C161x [peroxisome] → acetyl-CoA [peroxisome] + H+ [peroxisome] + H2O2 [peroxisome] + NADH [peroxisome] + 7-Hexadecenoyl Coenzyme A [peroxisome]
   Genes: ACAA1

1067. Fatty Acid Beta Xoidation (C16:1->C14:1), Peroxisomal (arm)
   CoA + H2O + NAD+ + O2 + 7-Hexadecenoyl Coenzyme A → pmet_FAOXC161C141x  (peroxisome)
   Genes: ACAA1 or EHHADH or HSD17B4 or ACOX1

1068. Fatty Acid Beta Xoidation (C16:1->C14:1), Peroxisomal (No1)
   1.8769e-05 prot_P09110 [extracellular] + pmet_FAOXC161C141x [peroxisome] → acetyl-CoA [peroxisome] + H+ [peroxisome] + H2O2 [peroxisome] + NADH [peroxisome] + 5-Tetradecenoyl Coenzyme A [peroxisome]
   Genes: ACAA1

1069. Fatty Acid Beta Xoidation (C14:1->C12:1), Peroxisomal (arm)
   CoA + H2O + NAD+ + O2 + 5-Tetradecenoyl Coenzyme A → pmet_FAOXC141C121x  (peroxisome)
   Genes: ACAA1 or EHHADH or HSD17B4 or ACOX1

1070. Fatty Acid Beta Xoidation (C14:1->C12:1), Peroxisomal (No1)
   1.8769e-05 prot_P09110 [extracellular] + pmet_FAOXC141C121x [peroxisome] → (3Z)-dodecenoyl-CoA [peroxisome] + acetyl-CoA [peroxisome] + H+ [peroxisome] + H2O2 [peroxisome] + NADH [peroxisome]
   Genes: ACAA1

1071. Fatty Acid Beta Xoidation (C14:1->C12:1), Peroxisomal (No2)
   1.5288e-07 prot_Q08426 [extracellular] + pmet_FAOXC141C121x [peroxisome] → (3Z)-dodecenoyl-CoA [peroxisome] + acetyl-CoA [peroxisome] + H+ [peroxisome] + H2O2 [peroxisome] + NADH [peroxisome]
   Genes: EHHADH

1072. Fatty Acid Beta Xoidation (C14:1->C12:1), Peroxisomal (No3)
   1.4172e-06 prot_P51659 [extracellular] + pmet_FAOXC141C121x [peroxisome] → (3Z)-dodecenoyl-CoA [peroxisome] + acetyl-CoA [peroxisome] + H+ [peroxisome] + H2O2 [peroxisome] + NADH [peroxisome]
   Genes: HSD17B4

1073. Fatty Acid Beta Xoidation (C14:1->C12:1), Peroxisomal (No4)
   12.8601 prot_Q15067 [extracellular] + pmet_FAOXC141C121x [peroxisome] → (3Z)-dodecenoyl-CoA [peroxisome] + acetyl-CoA [peroxisome] + H+ [peroxisome] + H2O2 [peroxisome] + NADH [peroxisome]
   Genes: ACOX1

1074. Fatty Acid Beta Xoidation (C16:1->C14:1), Peroxisomal (No2)
   1.5288e-07 prot_Q08426 [extracellular] + pmet_FAOXC161C141x [peroxisome] → acetyl-CoA [peroxisome] + H+ [peroxisome] + H2O2 [peroxisome] + NADH [peroxisome] + 5-Tetradecenoyl Coenzyme A [peroxisome]
   Genes: EHHADH

1075. Fatty Acid Beta Xoidation (C16:1->C14:1), Peroxisomal (No3)
   1.4172e-06 prot_P51659 [extracellular] + pmet_FAOXC161C141x [peroxisome] → acetyl-CoA [peroxisome] + H+ [peroxisome] + H2O2 [peroxisome] + NADH [peroxisome] + 5-Tetradecenoyl Coenzyme A [peroxisome]
   Genes: HSD17B4

1076. Fatty Acid Beta Xoidation (C16:1->C14:1), Peroxisomal (No4)
   12.8601 prot_Q15067 [extracellular] + pmet_FAOXC161C141x [peroxisome] → acetyl-CoA [peroxisome] + H+ [peroxisome] + H2O2 [peroxisome] + NADH [peroxisome] + 5-Tetradecenoyl Coenzyme A [peroxisome]
   Genes: ACOX1

1077. Fatty Acid Beta Xoidation (C18:1->C16:1), Peroxisomal (No2)
   1.5288e-07 prot_Q08426 [extracellular] + pmet_FAOXC181C161x [peroxisome] → acetyl-CoA [peroxisome] + H+ [peroxisome] + H2O2 [peroxisome] + NADH [peroxisome] + 7-Hexadecenoyl Coenzyme A [peroxisome]
   Genes: EHHADH

1078. Fatty Acid Beta Xoidation (C18:1->C16:1), Peroxisomal (No3)
   1.4172e-06 prot_P51659 [extracellular] + pmet_FAOXC181C161x [peroxisome] → acetyl-CoA [peroxisome] + H+ [peroxisome] + H2O2 [peroxisome] + NADH [peroxisome] + 7-Hexadecenoyl Coenzyme A [peroxisome]
   Genes: HSD17B4

1079. Fatty Acid Beta Xoidation (C18:1->C16:1), Peroxisomal (No4)
   12.8601 prot_Q15067 [extracellular] + pmet_FAOXC181C161x [peroxisome] → acetyl-CoA [peroxisome] + H+ [peroxisome] + H2O2 [peroxisome] + NADH [peroxisome] + 7-Hexadecenoyl Coenzyme A [peroxisome]
   Genes: ACOX1

1080. Fatty Acid Beta Xoidation (C20:1->C18:1), Peroxisomal (No2)
   1.5288e-07 prot_Q08426 [extracellular] + pmet_FAOXC201C181x [peroxisome] → acetyl-CoA [peroxisome] + H+ [peroxisome] + H2O2 [peroxisome] + NADH [peroxisome] + 9-Octadecenoyl Coenzyme A [peroxisome]
   Genes: EHHADH

1081. Fatty Acid Beta Xoidation (C20:1->C18:1), Peroxisomal (No3)
   1.4172e-06 prot_P51659 [extracellular] + pmet_FAOXC201C181x [peroxisome] → acetyl-CoA [peroxisome] + H+ [peroxisome] + H2O2 [peroxisome] + NADH [peroxisome] + 9-Octadecenoyl Coenzyme A [peroxisome]
   Genes: HSD17B4

1082. Fatty Acid Beta Xoidation (C20:1->C18:1), Peroxisomal (No4)
   12.8601 prot_Q15067 [extracellular] + pmet_FAOXC201C181x [peroxisome] → acetyl-CoA [peroxisome] + H+ [peroxisome] + H2O2 [peroxisome] + NADH [peroxisome] + 9-Octadecenoyl Coenzyme A [peroxisome]
   Genes: ACOX1

1083. Fatty Acid Beta Oxidation (C22:1->C20:1), Peroxisomal (No2)
   1.5288e-07 prot_Q08426 [extracellular] + pmet_FAOXC221C201x [peroxisome] → acetyl-CoA [peroxisome] + H+ [peroxisome] + H2O2 [peroxisome] + NADH [peroxisome] + 11-Eicosenoyl Coenzyme A [peroxisome]
   Genes: EHHADH

1084. Fatty Acid Beta Oxidation (C22:1->C20:1), Peroxisomal (No3)
   1.4172e-06 prot_P51659 [extracellular] + pmet_FAOXC221C201x [peroxisome] → acetyl-CoA [peroxisome] + H+ [peroxisome] + H2O2 [peroxisome] + NADH [peroxisome] + 11-Eicosenoyl Coenzyme A [peroxisome]
   Genes: HSD17B4

1085. Fatty Acid Beta Oxidation (C22:1->C20:1), Peroxisomal (No4)
   12.8601 prot_Q15067 [extracellular] + pmet_FAOXC221C201x [peroxisome] → acetyl-CoA [peroxisome] + H+ [peroxisome] + H2O2 [peroxisome] + NADH [peroxisome] + 11-Eicosenoyl Coenzyme A [peroxisome]
   Genes: ACOX1

1086. Fatty Acid Beta Oxidation (C24:1->C22:1), Peroxisomal (No2)
   1.5288e-07 prot_Q08426 [extracellular] + pmet_FAOXC241C221x [peroxisome] → acetyl-CoA [peroxisome] + H+ [peroxisome] + H2O2 [peroxisome] + NADH [peroxisome] + 13-Docosenoyl Coenzyme A [peroxisome]
   Genes: EHHADH

1087. Fatty Acid Beta Oxidation (C24:1->C22:1), Peroxisomal (No3)
   1.4172e-06 prot_P51659 [extracellular] + pmet_FAOXC241C221x [peroxisome] → acetyl-CoA [peroxisome] + H+ [peroxisome] + H2O2 [peroxisome] + NADH [peroxisome] + 13-Docosenoyl Coenzyme A [peroxisome]
   Genes: HSD17B4

1088. Fatty Acid Beta Oxidation (C24:1->C22:1), Peroxisomal (No4)
   12.8601 prot_Q15067 [extracellular] + pmet_FAOXC241C221x [peroxisome] → acetyl-CoA [peroxisome] + H+ [peroxisome] + H2O2 [peroxisome] + NADH [peroxisome] + 13-Docosenoyl Coenzyme A [peroxisome]
   Genes: ACOX1

1089. Fatty Acid Omega Oxidation (W-Ohc16->C16Dc) (arm)
   16-hydroxyhexadecanoic acid + H2O + 2 NAD+ → pmet_FAOXOHC16C16DCc  (cytosol)
   Genes: ALDH3A2 or ADH5

1090. Fatty Acid Omega Oxidation (W-Ohc16->C16Dc) (No1)
   0.00015873 prot_P51648 [extracellular] + pmet_FAOXOHC16C16DCc [cytosol] → 2 H+ [cytosol] + 2 NADH [cytosol] + Hexadecanediocacid [cytosol]
   Genes: ALDH3A2

1091. Transport of Hexadecanedioc Acid by Diffusion
   Hexadecanediocacid [cytosol] → Hexadecanediocacid [endoplasmic reticulum]

1092. Transport of Hexadecanedioc Acid by Diffusion (reversible)
   Hexadecanediocacid [endoplasmic reticulum] → Hexadecanediocacid [cytosol]

1093. Fatty Acid Activation (C16Dc), Endoplasmatic Reticulum (No1)
   ATP [endoplasmic reticulum] + CoA [endoplasmic reticulum] + Hexadecanediocacid [endoplasmic reticulum] + 0.0095785 prot_Q9ULC5 [extracellular] → AMP [endoplasmic reticulum] + PPi [endoplasmic reticulum] + Hexadecanedioyl Coenzyme A [endoplasmic reticulum]
   Genes: ACSL5

1094. Fatty Acid Omega Oxidation (W-Ohc16->C16Dc) (No2)
   3.0575e-07 prot_P11766 [extracellular] + pmet_FAOXOHC16C16DCc [cytosol] → 2 H+ [cytosol] + 2 NADH [cytosol] + Hexadecanediocacid [cytosol]
   Genes: ADH5

1095. Fatty Acid Beta Oxidation Trans (C18:2->C16:2), Mitochondrial (arm)
   (6Z,9Z)-octadecadienoyl-CoA + CoA + FAD + H2O + NAD+ → pmet_FAOXTC182TC162m  (mitochondria)
   Genes: ACADVL or HADHA or HADHB

1096. Fatty Acid Beta Oxidation Trans (C18:2->C16:2), Mitochondrial (No1)
   6.825e-06 prot_P49748 [extracellular] + pmet_FAOXTC182TC162m [mitochondria] → acetyl-CoA [mitochondria] + FADH2 [mitochondria] + H+ [mitochondria] + NADH [mitochondria] + Trans7,10-Hexadecadienoyl Coenzyme A [mitochondria]
   Genes: ACADVL

1097. Fatty Acid Beta Oxidation Trans (C16:2->C14:2), Mitochondrial (arm)
   CoA + FAD + H2O + NAD+ + Trans7,10-Hexadecadienoyl Coenzyme A → pmet_FAOXTC162TC142m  (mitochondria)
   Genes: ACADVL or HADHA or HADHB

1098. Fatty Acid Beta Oxidation Trans (C16:2->C14:2), Mitochondrial (No1)
   6.825e-06 prot_P49748 [extracellular] + pmet_FAOXTC162TC142m [mitochondria] → acetyl-CoA [mitochondria] + FADH2 [mitochondria] + H+ [mitochondria] + NADH [mitochondria] + Trans5,8Tetradecadienoyl Coenzyme A [mitochondria]
   Genes: ACADVL

1099. Fatty Acid Beta Oxidation Trans (C14:2->C12:2), Mitochondrial (arm)
   CoA + FAD + H2O + NAD+ + Trans5,8Tetradecadienoyl Coenzyme A → pmet_FAOXTC142TC122m  (mitochondria)
   Genes: ACADVL or HADHA or HADHB

1100. Fatty Acid Beta Oxidation Trans (C14:2->C12:2), Mitochondrial (No1)
   6.825e-06 prot_P49748 [extracellular] + pmet_FAOXTC142TC122m [mitochondria] → acetyl-CoA [mitochondria] + FADH2 [mitochondria] + H+ [mitochondria] + NADH [mitochondria] + Trans3,6Dodecadienoyl Coenzyme A [mitochondria]
   Genes: ACADVL

1101. Isomerization Trans (C12:2), Mitochondrial (No1)
   Trans3,6Dodecadienoyl Coenzyme A [mitochondria] + 1.0175e-05 prot_P42126 [extracellular] → Trans2,6Dodecadienoyl Coenzyme A [mitochondria]
   Genes: ECI1

1102. Fatty Acid Beta Oxidation Trans (C12:2->C10:1), Mitochondrial (arm)
   CoA + H2O + NAD+ + Trans2,6Dodecadienoyl Coenzyme A → pmet_FAOXTC122TC101m  (mitochondria)
   Genes: ECHS1 or HADH or ACAA2

1103. Fatty Acid Beta Oxidation Trans (C12:2->C10:1), Mitochondrial (No1)
   4.9017e-08 prot_P30084 [extracellular] + pmet_FAOXTC122TC101m [mitochondria] → acetyl-CoA [mitochondria] + H+ [mitochondria] + NADH [mitochondria] + Trans4Decenoyl Coenzyme A [mitochondria]
   Genes: ECHS1

1104. Fatty Acid Beta Oxidation Trans (C10:1->C10:2), Mitochondrial (No1)
   FAD [mitochondria] + Trans4Decenoyl Coenzyme A [mitochondria] + 1.4468e-05 prot_P11310 [extracellular] → FADH2 [mitochondria] + Cis2Trans4Decadienoyl Coenzyme A [mitochondria]
   Genes: ACADM